AGORA2 Enterococcus faecalis B56765: Glutamate metabolism
Organism: Enterococcus faecalis B56765
7 reactions and 8 genes.

- D-Glutamate <=> L-glutamate in the cytosol. glutamate racemase (EC 5.1.1.3), encoded by 1151188.3.1626.peg.
- 2-Oxoglutarate + L-alanine <=> L-glutamate + Pyruvate in the cytosol. L-Alanine Transaminase (EC 2.6.1.2), encoded by 1151188.3.1437.peg.
- ATP + L-glutamate + Ammonium => ADP + L-glutamine + H+ + phosphate in the cytosol. Glutamine Synthetase (EC 6.3.1.2), encoded by 1151188.3.706_18.peg.
- 2 L-glutamate + NADP+ <=> 2-Oxoglutarate + L-glutamine + H+ + NADPH in the cytosol. L-Glutamate:NADP+ oxidoreductase (transaminating) (EC 1.4.1.13), encoded by (Q97_RS06205 or Q97_RS06105) and unknown gene.
- L-glutamate + H2O + NADP+ <=> 2-Oxoglutarate + H+ + NADPH + Ammonium in the cytosol. glutamate dehydrogenase (NADP) (EC 1.4.1.4), encoded by 1151188.3.1344_8.peg.
- 2-Oxoglutarate + L-glutamine + H+ + NADH => 2 L-glutamate + NAD+ in the cytosol. glutamate synthase (NADH2) (EC 1.4.1.13), encoded by 1151188.3.360_2.peg or 1151188.3.381_2.peg.
- 1-Pyrroline-5-carboxylate + 2 H2O + NAD+ => L-glutamate + H+ + NADH in the cytosol. 1-pyrroline-5-carboxylate dehydrogenase (EC 1.5.1.12), no gene assigned.

Genes: 1151188.3.1437.peg, 1151188.3.706_18.peg, 1151188.3.1344_8.peg, Q97_RS06205, Q97_RS06105, 1151188.3.1626.peg, 1151188.3.360_2.peg, 1151188.3.381_2.peg